m9-EX_ser__L_e:14.88Context_Model (extrevaro/e-merlin): Pentose phosphate pathway
Organism: Pseudomonas putida KT2440
10 reactions and 11 genes.
The model file names no subsystems; reactions are grouped by the subsystem or pathway that their identifiers have in BiGG, VMH, KEGG or MetaCyc, so a group may be only a fragment of its pathway.

- D-Glucose 6-phosphate + NADP+ => 6-phospho-D-glucono-1,5-lactone + H+ + NADPH in the cytosol. Glucose 6-phosphate dehydrogenase (EC 1.1.1.363, 1.1.1.49), encoded by PP_1022 or PP_4042 or PP_5351.
- 6-phospho-D-glucono-1,5-lactone + H2O => 6-Phospho-D-gluconate + H+ in the cytosol. 6-phosphogluconolactonase (EC 3.1.1.31), encoded by PP_1023.
- 6-Phospho-D-gluconate + NADP+ => CO2 + NADPH + D-Ribulose 5-phosphate in the cytosol. Phosphogluconate dehydrogenase (EC 1.1.1.351, 1.1.1.44), encoded by PP_4043.
- D-Ribulose 5-phosphate <=> D-Xylulose 5-phosphate in the cytosol. Ribulose 5-phosphate 3-epimerase (EC 5.1.3.1), encoded by PP_0415.
- Alpha-D-Ribose 5-phosphate + D-Xylulose 5-phosphate <=> Glyceraldehyde 3-phosphate + Sedoheptulose 7-phosphate in the cytosol. Transketolase (EC 2.2.1.1), encoded by PP_4965.
- Glyceraldehyde 3-phosphate + Sedoheptulose 7-phosphate <=> D-Erythrose 4-phosphate + D-Fructose 6-phosphate in the cytosol. Transaldolase (EC 2.2.1.2), encoded by PP_2168.
- D-Erythrose 4-phosphate + D-Xylulose 5-phosphate <=> Glyceraldehyde 3-phosphate + D-Fructose 6-phosphate in the cytosol. Transketolase (EC 2.2.1.1), encoded by PP_4965.
- Alpha-D-Ribose 5-phosphate <=> D-Ribulose 5-phosphate in the cytosol. Ribose-5-phosphate isomerase (EC 5.3.1.6), encoded by PP_5150.
- D-Glucose 6-phosphate <=> Beta D glucose 6 phosphate C6H11O9P in the cytosol. Glucose 6 phosphate isomerase (EC 5.1.3.15, 5.3.1.9), encoded by PP_1808 or PP_4701.
- Beta D glucose 6 phosphate C6H11O9P + NADP+ => 6-phospho-D-glucono-1,5-lactone + H+ + NADPH in the cytosol. Beta-D-Glucose-6-phosphate NADP+ 1-oxoreductase (EC 1.1.1.363, 1.1.1.49), encoded by PP_1022 or PP_4042 or PP_5351.

Genes: PP_1022, PP_4042, PP_5351, PP_1808, PP_4701, PP_4043, PP_1023, PP_0415, PP_5150, PP_2168, PP_4965